One subsystem of iEcun (maureencarey/paradigm), a genome-scale metabolic model of an organism or community that the file does not name: 17 reactions.
The model file names no subsystems; reactions are grouped by the subsystem or pathway that their identifiers have in BiGG, VMH, KEGG or MetaCyc, so a group may be only a fragment of its pathway.

1. D-glycero-D-manno-hepose 1-phosphate adenyltransferase, EC 2.7.7.70
   ATP + D-Glycero-D-manno-heptose 1-phosphate + H+ => ADP-D-glycero-D-manno-heptose + Diphosphate  (cytoplasm)

2. D-glycero-D-manno-heptose 7-phosphate kinase
   ATP + D-Glycero-D-manno-heptose 7-phosphate => ADP + D-Glycero-D-manno-heptose 1,7-bisphosphate + H+  (cytoplasm)

3. Phosphoethanolamine lipid IVa transport via vector periplasm to extracellular
   Periplasmic lipid A binding protein + 1' Phosphoethanolamin lipidIVa => 1' Phosphoethanolamin lipidIVa  (extracellular)

4. Core oligosaccharide lipid A diphosphate transport via ABC system (periplasm to extracellular)
   ATP [cytoplasm] + Core oligosaccharide lipid A diphosphate [extracellular] + H2O [cytoplasm] => ADP [cytoplasm] + Core oligosaccharide lipid A diphosphate [cytoplasm] + H+ [cytoplasm] + Phosphate [cytoplasm]

5. Arabinose modified core oligosaccharide lipid A transport via ABC system (periplasm to extracellular)
   4-Amino-4-deoxy-L-arabinose modified core oligosaccharide lipid A [extracellular] + ATP [cytoplasm] + H2O [cytoplasm] => 4-Amino-4-deoxy-L-arabinose modified core oligosaccharide lipid A [cytoplasm] + ADP [cytoplasm] + H+ [cytoplasm] + Phosphate [cytoplasm]

6. Geobacter metallireucens modelified lipid A transport via ABC system (periplasm)
   ATP [cytoplasm] + H2O [cytoplasm] + Heptosyl-glucosyl-heptosyl-heptosyl-kdo2-lipidA [cytoplasm] => ADP [cytoplasm] + H+ [cytoplasm] + Heptosyl-glucosyl-heptosyl-heptosyl-kdo2-lipidA [extracellular] + Phosphate [cytoplasm]

7. Geobacter metallireucens modelified lipid A transport via ABC system (periplasm)
   ATP [cytoplasm] + H2O [cytoplasm] + Heptosyl-glucosyl-heptosyl-heptosyl-kdo2-lipidA (glucosediamine) [cytoplasm] => ADP [cytoplasm] + H+ [cytoplasm] + Heptosyl-glucosyl-heptosyl-heptosyl-kdo2-lipidA (glucosediamine) [extracellular] + Phosphate [cytoplasm]

8. Phosphoethanolamine lipid A transport via ABC system (periplasm to extracellular)
   ATP [cytoplasm] + Phosphoethanolamine KDO(2)-lipid (A) [extracellular] + H2O [cytoplasm] => ADP [cytoplasm] + Phosphoethanolamine KDO(2)-lipid (A) [cytoplasm] + H+ [cytoplasm] + Phosphate [cytoplasm]

9. KDO(2)-lipid IV A transport via ABC system (periplasm to extracellular)
   ATP [cytoplasm] + H2O [cytoplasm] + KDO(2)-lipid IV(A) [extracellular] => ADP [cytoplasm] + H+ [cytoplasm] + KDO(2)-lipid IV(A) [cytoplasm] + Phosphate [cytoplasm]

10. O16 antigen (x4) core oligosaccharide lipid A transport via ABC system (periplasm to extracellular)
   ATP [cytoplasm] + H2O [cytoplasm] + (O16 antigen)x4 core oligosaccharide lipid A [extracellular] => ADP [cytoplasm] + H+ [cytoplasm] + (O16 antigen)x4 core oligosaccharide lipid A [cytoplasm] + Phosphate [cytoplasm]

11. Enterobacterial common antigen (x4) core oligosaccharide lipid A transport via ABC system (periplasm to extracellular)
   ATP [cytoplasm] + (enterobacterial common antigen)x4 core oligosaccharide lipid A [extracellular] + H2O [cytoplasm] => ADP [cytoplasm] + (enterobacterial common antigen)x4 core oligosaccharide lipid A [cytoplasm] + H+ [cytoplasm] + Phosphate [cytoplasm]

12. Cold lipid A transport via ABC system (periplasm to extracellular)
   ATP [cytoplasm] + H2O [cytoplasm] + Cold adapted KDO(2)-lipid (A) [extracellular] => ADP [cytoplasm] + H+ [cytoplasm] + Cold adapted KDO(2)-lipid (A) [cytoplasm] + Phosphate [cytoplasm]

13. Lipid (cold) A transport via ABC system (periplasm)
   ATP [cytoplasm] + H2O [cytoplasm] + Cold adapted KDO(2)-lipid (A) [cytoplasm] => ADP [cytoplasm] + H+ [cytoplasm] + Cold adapted KDO(2)-lipid (A) [extracellular] + Phosphate [cytoplasm]

14. Lipid A transport via ABC system (periplasm)
   ATP [cytoplasm] + H2O [cytoplasm] + KDO(2)-lipid (A) [cytoplasm] => ADP [cytoplasm] + H+ [cytoplasm] + KDO(2)-lipid (A) [extracellular] + Phosphate [cytoplasm]

15. Lipid A transport via ABC system (periplasm to extracellular)
   ATP [cytoplasm] + H2O [cytoplasm] + KDO(2)-lipid (A) [extracellular] => ADP [cytoplasm] + H+ [cytoplasm] + KDO(2)-lipid (A) [cytoplasm] + Phosphate [cytoplasm]

16. Core oligosaccharide lipid A transport via ABC system (periplasm)
   ATP [cytoplasm] + Core oligosaccharide lipid A [cytoplasm] + H2O [cytoplasm] => ADP [cytoplasm] + Core oligosaccharide lipid A [extracellular] + H+ [cytoplasm] + Phosphate [cytoplasm]

17. Core oligosaccharide lipid A transport via ABC system (periplasm to extracellular)
   ATP [cytoplasm] + Core oligosaccharide lipid A [extracellular] + H2O [cytoplasm] => ADP [cytoplasm] + Core oligosaccharide lipid A [cytoplasm] + H+ [cytoplasm] + Phosphate [cytoplasm]

Subsystem: Lipopolysaccharide Biosynthesis / Recycling